AGORA2 Blautia nov ERR1022306: Peptide metabolism
Organism: Blautia nov ERR1022306
18 reactions and 3 genes.

1. Hydrolysis of L-alanyl-L-aspartate (ALAASP1c), EC 3.4.11.23
   L-alanyl-L-aspartate + H2O <=> L-alanine + L-aspartate  (cytosol)
   Genes: (ERR1022306.contigs.RAST.CDS.772 or ERR1022306.contigs.RAST.CDS.2776) or ERR1022306.contigs.RAST.CDS.1263
   MetaNetX MNXR63966

2. Hydrolysis of L-alanyl-L-glutamine (ALAGLN1c), EC 3.4.11.23
   L-alanyl-L-glutamine + H2O <=> L-alanine + L-glutamine  (cytosol)
   Genes: (ERR1022306.contigs.RAST.CDS.2776 or ERR1022306.contigs.RAST.CDS.772) or ERR1022306.contigs.RAST.CDS.1263
   MetaNetX MNXR63967

3. Hydrolysis of L-alanyl-L-glutamate (ALAGLU1c), EC 3.4.11.23
   L-alanyl-L-glutamate + H2O <=> L-alanine + L-glutamate  (cytosol)
   Genes: (ERR1022306.contigs.RAST.CDS.772 or ERR1022306.contigs.RAST.CDS.2776) or ERR1022306.contigs.RAST.CDS.1263
   MetaNetX MNXR46338

4. Hydrolysis of L-alanylglycine (ALAGLY1c), EC 3.4.11.23
   L-alanylglycine + H2O <=> L-alanine + Glycine  (cytosol)
   Genes: (ERR1022306.contigs.RAST.CDS.772 or ERR1022306.contigs.RAST.CDS.2776) or ERR1022306.contigs.RAST.CDS.1263
   MetaNetX MNXR63968

5. Hydrolysis of L-alanyl-L-histidine (ALAHIS1c), EC 3.4.11.23
   L-alanyl-L-histidine + H2O <=> L-alanine + L-histidine  (cytosol)
   Genes: (ERR1022306.contigs.RAST.CDS.2776 or ERR1022306.contigs.RAST.CDS.772) or ERR1022306.contigs.RAST.CDS.1263
   MetaNetX MNXR63969

6. Hydrolysis of L-alanyl-L-leucine (ALALEU1c), EC 3.4.11.23
   L-alanyl-L-leucine + H2O <=> L-alanine + L-leucine  (cytosol)
   Genes: (ERR1022306.contigs.RAST.CDS.772 or ERR1022306.contigs.RAST.CDS.2776) or ERR1022306.contigs.RAST.CDS.1263
   MetaNetX MNXR14387

7. Hydrolysis of L-alanyl-L-threonine (ALATHR1c), EC 3.4.11.23
   L-alanyl-L-threonine + H2O <=> L-alanine + L-threonine  (cytosol)
   Genes: (ERR1022306.contigs.RAST.CDS.772 or ERR1022306.contigs.RAST.CDS.2776) or ERR1022306.contigs.RAST.CDS.1263
   MetaNetX MNXR80879

8. Hydrolysis of L-methionyl-L-alanine (METALA1c), EC 3.4.11.23
   H2O + L-methionyl-L-alanine <=> L-alanine + L-methionine  (cytosol)
   Genes: (ERR1022306.contigs.RAST.CDS.772 or ERR1022306.contigs.RAST.CDS.2776) or ERR1022306.contigs.RAST.CDS.1263
   MetaNetX MNXR80876

9. Hydrolysis of Glycyl-L-methionine (GLYMET1c), EC 3.4.11.23
   Glycyl-L-methionine + H2O <=> Glycine + L-methionine  (cytosol)
   Genes: (ERR1022306.contigs.RAST.CDS.2776 or ERR1022306.contigs.RAST.CDS.772) or ERR1022306.contigs.RAST.CDS.1263
   MetaNetX MNXR63965

10. Hydrolysis of Glycyl-L-asparagine (GLYASN1c), EC 3.4.11.23
   Glycyl-L-asparagine + H2O <=> L-asparagine + Glycine  (cytosol)
   Genes: (ERR1022306.contigs.RAST.CDS.2776 or ERR1022306.contigs.RAST.CDS.772) or ERR1022306.contigs.RAST.CDS.1263
   MetaNetX MNXR63971

11. Hydrolysis of Glycyl-L-aspartate (GLYASP1c), EC 3.4.11.23
   Glycyl-L-aspartate + H2O <=> L-aspartate + Glycine  (cytosol)
   Genes: (ERR1022306.contigs.RAST.CDS.772 or ERR1022306.contigs.RAST.CDS.2776) or ERR1022306.contigs.RAST.CDS.1263
   MetaNetX MNXR63975

12. Hydrolysis of Glycyl-L-glutamine (GLYGLN1c), EC 3.4.11.23
   Glycyl-L-glutamine + H2O <=> L-glutamine + Glycine  (cytosol)
   Genes: (ERR1022306.contigs.RAST.CDS.2776 or ERR1022306.contigs.RAST.CDS.772) or ERR1022306.contigs.RAST.CDS.1263
   MetaNetX MNXR63972

13. Hydrolysis of Glycyl-L-glutamate (GLYGLU1c), EC 3.4.11.23
   Glycyl-L-glutamate + H2O <=> L-glutamate + Glycine  (cytosol)
   Genes: (ERR1022306.contigs.RAST.CDS.2776 or ERR1022306.contigs.RAST.CDS.772) or ERR1022306.contigs.RAST.CDS.1263
   MetaNetX MNXR63973

14. Hydrolysis of Glycylleucine (GLYLEUHYDROc), EC 3.4.11.2
   Glycylleucine + H2O <=> Glycine + L-leucine  (cytosol)
   Genes: (ERR1022306.contigs.RAST.CDS.772 or ERR1022306.contigs.RAST.CDS.2776) or ERR1022306.contigs.RAST.CDS.1263
   MetaNetX MNXR100349

15. Hydrolysis of Glycylphenylalanine (GLYPHEHYc), EC 3.4.11.2
   Glycylphenylalanine + H2O <=> Glycine + L-phenylalanine  (cytosol)
   Genes: (ERR1022306.contigs.RAST.CDS.772 or ERR1022306.contigs.RAST.CDS.2776) or ERR1022306.contigs.RAST.CDS.1263
   MetaNetX MNXR100357

16. Hydrolysis of Prolylglycine (GLYPROPRO1c), EC 3.4.13.18
   Glycylproline + H2O <=> Glycine + L-proline  (cytosol)
   Genes: (ERR1022306.contigs.RAST.CDS.2776 or ERR1022306.contigs.RAST.CDS.772) or ERR1022306.contigs.RAST.CDS.1263
   MetaNetX MNXR100360

17. Hydrolysis of Glycyl-L-tyrosine (GLYTYR1c), EC 3.4.11.23
   Glycyl-L-tyrosine + H2O <=> Glycine + L-tyrosine  (cytosol)
   Genes: (ERR1022306.contigs.RAST.CDS.2776 or ERR1022306.contigs.RAST.CDS.772) or ERR1022306.contigs.RAST.CDS.1263
   MetaNetX MNXR29607

18. Gly-Cys aminopeptidase (AMPTASEGC)
   Gly-Cys + H2O => L-cysteine + Glycine  (cytosol)
   Genes: (ERR1022306.contigs.RAST.CDS.772 or ERR1022306.contigs.RAST.CDS.2776) or ERR1022306.contigs.RAST.CDS.1263
   MetaNetX MNXR29604